Cardiolipin Biosynthesis CL(20:2(11Z,14Z)/20:2(11Z,14Z)/22:5(4Z,7Z,10Z,13Z,16Z)/20:5(5Z,8Z,11Z,14Z,17Z)) (SMP0329743)

Organism: Mus musculus
Category: Metabolite Pathway / Metabolic

Summary:
Cardiolipin (CL) is an important component of the inner mitochondrial membrane where it constitutes about 20% of the total lipid composition. It is essential for the optimal function of numerous enzymes that are involved in mitochondrial energy metabolism (Wikipedia). Cardiolipin biosynthesis occurs mainly in the mitochondria, but there also exists an alternative synthesis route for CDP-diacylglycerol that takes place in the endoplasmic reticulum. This second route may supplement this pathway. All membrane-localized enzymes are coloured dark green in the image. First, dihydroxyacetone phosphate (or glycerone phosphate) from glycolysis is used by the cytosolic enzyme glycerol-3-phosphate dehydrogenase [NAD(+)] to synthesize sn-glycerol 3-phosphate. Second, the mitochondrial outer membrane enzyme glycerol-3-phosphate acyltransferase esterifies an acyl-group to the sn-1 position of sn-glycerol 3-phosphate to form 1-acyl-sn-glycerol 3-phosphate (lysophosphatidic acid or LPA). Third, the enzyme 1-acyl-sn-glycerol-3-phosphate acyltransferase converts LPA into phosphatidic acid (PA or 1,2-diacyl-sn-glycerol 3-phosphate) by esterifying an acyl-group to the sn-2 position of the glycerol backbone. PA is then transferred to the inner mitochondrial membrane to continue cardiolipin synthesis. Fourth, magnesium-dependent phosphatidate cytidylyltransferase catalyzes the conversion of PA into CDP-diacylglycerol. Fifth, CDP-diacylglycerol--glycerol-3-phosphate 3-phosphatidyltransferase synthesizes phosphatidylglycerophosphate (PGP). Sixth, phosphatidylglycerophosphatase and protein-tyrosine phosphatase dephosphorylates PGP to form phosphatidylglycerol (PG). Last, cardiolipin synthase catalyzes the synthesis of cardiolipin by transferring a phosphatidyl group from a second CDP-diacylglycerol to PG. It requires a divalent metal cation cofactor.

References:
PMID 3027100, PMID 3755721, PMID 3015943, PMID 1721057, PMID 16682971, PMID 16141072